A KEGG organism pathway
Organism: Pseudomonas sp. KU43P (Prokaryotes > Bacteria > other Gammaproteobacteria > Pseudomonas)
Derived from the reference map by orthology, which does not show that the pathway is active here.
Only part of this genome's gene assignments is listed here.

## Genes
- secA (KU43P_43940): preprotein translocase subunit SecA [K03070; EC 7.4.2.8]
- secB (KU43P_03470): preprotein translocase subunit SecB [K03071]
- secE (KU43P_48440): preprotein translocase subunit SecE [K03073]
- secF (KU43P_09030): preprotein translocase subunit SecF [K03074]
- secG (KU43P_46310): preprotein translocase subunit SecG [K03075]
- secY (KU43P_48110): preprotein translocase subunit SecY [K03076]
- lepB (KU43P_42680): signal peptidase I [K03100; EC 3.4.21.89]
- lspA (KU43P_06470): signal peptidase II [K03101; EC 3.4.23.36]
- ffh (KU43P_10790): signal recognition particle subunit SRP54 [K03106; EC 3.6.5.4]
- tatA (KU43P_03890): sec-independent protein translocase protein TatA [K03116]
- tatC (KU43P_03870): sec-independent protein translocase protein TatC [K03118]
- yajC (KU43P_09010): preprotein translocase subunit YajC [K03210]
- yidC (KU43P_52930): YidC/Oxa1 family membrane protein insertase [K03217]

This pathway is Protein export - Pseudomonas sp. KU43P.
KEGG pathway pskp03060
Class: Genetic Information Processing > Folding, sorting and degradation
